Model Exported from COBRA Toolbox (emilpaulitz/PCM): MetaCyc:methylerythritol phosphate pathway II
Organism: Arabidopsis thaliana
8 reactions and 14 genes.

reaction | equation | compartment | EC | gene rule | PMID
1-deoxy-D-xylulose-5-phosphate_isomeroreductase | Nicotinamide adenine dinucleotide phosphate + 2-C-Methyl-D-erythritol_4-phosphate ⇌ Nicotinamide adenine dinucleotide phosphate - reduced + H+, proton + 1-Deoxy-D-xylulose_5-phosphate | chloroplast | 1.1.1.267 | HHK36_015580 or lcl_JABCRI010000010.1_prot_KAF8399710.1_1079 | -
isopentenyl-diphosphate:ferredoxin oxidoreductase | 2 H+, proton + 2 Reduced ferredoxin + [PR0101] 1-Hydroxy-2-methyl-2-butenyl_4-diphosphate → H2O, water + [PR0101] Isopentenyl_diphosphate + 2 Oxidized ferredoxin | chloroplast | 1.17.7.4 | HHK36_010058 | -
dimethylallyl diphosphate:ferredoxin oxidoreductase | 2 H+, proton + 2 Reduced ferredoxin + [PR0101] 1-Hydroxy-2-methyl-2-butenyl_4-diphosphate → H2O, water + 2 Oxidized ferredoxin + Dimethylallyl_diphosphate | chloroplast | 1.17.7.4 | HHK36_010058 | -
1-deoxy-D-xylulose-5-phosphate_synthase | Pyruvate + H+, proton + Glyceraldehyde 3-phosphate → CO2, carbon dioxide + 1-Deoxy-D-xylulose_5-phosphate | chloroplast | 2.2.1.7 | HHK36_003896 or HHK36_030775 or lcl_JABCRI010000020.1_prot_KAF8387946.1_378 | -
2-C-methyl-D-erythritol 4-phosphate cytidylyltransferase | Cytidine triphosphate + H+, proton + 2-C-Methyl-D-erythritol_4-phosphate ⇌ Diphosphate, Pyrophosphate + 4-Cytidine_5-diphospho-2-C-methyl-D-erythritol | chloroplast | 2.7.7.60 | - | -
CDP-ME_kinase | Adenosine 5-triphosphate + 4-Cytidine_5-diphospho-2-C-methyl-D-erythritol → Adenosine 5-diphosphate + H+, proton + 2-Phospho-4-cytidine_5-diphospho-2-C-methyl-D-erythritol | chloroplast | 2.7.1.148 | HHK36_011679 | -
(E)-4-hydroxy-3-methylbut-2-enyl-diphosphate synthase | H+, proton + 2 Reduced ferredoxin + 2-C-Methyl-D-erythritol 2 4-cyclodiphosphate → H2O, water + 2 Oxidized ferredoxin + [PR0101] 1-Hydroxy-2-methyl-2-butenyl_4-diphosphate | chloroplast | 1.17.7.1 | HHK36_010832 or lcl_JABCRI010000001.1_prot_KAF8412604.1_557 or lcl_JABCRI010000007.1_prot_KAF8402742.1_294 | -
2-Phospho-4-(cytidine 5'-diphospho)-2-C-methyl-D-erythritol CMP-lyase (cyclizing) | 2-Phospho-4-cytidine_5-diphospho-2-C-methyl-D-erythritol → Cytidine 5-monophosphate + 2-C-Methyl-D-erythritol 2 4-cyclodiphosphate | chloroplast | 4.6.1.12 | HHK36_000150 or HHK36_026041 or lcl_JABCRI010000001.1_prot_KAF8412190.1_143 or lcl_JABCRI010000019.1_prot_KAF8389347.1_692 | -

Genes: HHK36_000150, HHK36_026041, lcl_JABCRI010000001.1_prot_KAF8412190.1_143, lcl_JABCRI010000019.1_prot_KAF8389347.1_692, HHK36_010058, HHK36_003896, HHK36_030775, lcl_JABCRI010000020.1_prot_KAF8387946.1_378, HHK36_015580, lcl_JABCRI010000010.1_prot_KAF8399710.1_1079, HHK36_011679, HHK36_010832, lcl_JABCRI010000001.1_prot_KAF8412604.1_557, lcl_JABCRI010000007.1_prot_KAF8402742.1_294